Pathway: Nonribosomal peptide structures - Sphingobium sp. RSMS
KEGG pathway sprs01054
Organism: Sphingobium sp. RSMS (Prokaryotes > Bacteria > Alphaproteobacteria > Sphingobium)
Derived from the reference map by orthology, which does not show that the pathway is active here.
Only part of this genome's gene assignments is listed here.
Class: Metabolism > Metabolism of terpenoids and polyketides

Genes
- EGM87_00890: aspartate racemase [K01779; EC 5.1.1.13]
